Organism: Rattus norvegicus
Category: Metabolic

Description:
A triglyceride (TG, triacylglycerol, TAG, or triacylglyceride) is an ester derived from glycerol and three fatty acids. Triglycerides are the main constituents of body fat in humans and other animals, as well as vegetable fat. They are also present in the blood to enable the bidirectional transference of adipose fat and blood glucose from the liver, and are a major component of human skin oils (Wikipedia). De novo biosynthesis of triglycerides is also known as the phosphatidic acid pathway, and it is mainly associated with the liver and adipose tissue. All membrane-localized enzymes are coloured dark green in the image. First, dihydroxyacetone phosphate (or glycerone phosphate) from glycolysis is used by the cytosolic enzyme glycerol-3-phosphate dehydrogenase [NAD(+)] to synthesize sn-glycerol 3-phosphate. Second, the mitochondrial outer membrane enzyme glycerol-3-phosphate acyltransferase esterifies an acyl-group to the sn-1 position of sn-glycerol 3-phosphate to form 1-acyl-sn-glycerol 3-phosphate (lysophosphatidic acid or LPA). The next three steps are localized to the endoplasmic reticulum membrane. The enzyme 1-acyl-sn-glycerol-3-phosphate acyltransferase converts LPA into phosphatidic acid (1,2-diacyl-sn-glycerol 3-phosphate) by esterifying an acyl-group to the sn-2 position of the glycerol backbone. Next, magnesium-dependent phosphatidate phosphatase catalyzes the conversion of phosphatidic acid into diacylglycerol. Last, the enzyme diacylglycerol O-acyltransferase synthesizes triacylglycerol from diacylglycerol and a fatty acyl-CoA.

Proteins:
Glycerol-3-phosphate dehydrogenase [NAD(+)] (Gpd1l, D3ZAP9); Glycerol-3-phosphate acyltransferase 2, mitochondrial (Gpat2, D3ZI76); 1-acylglycerol-3-phosphate O-acyltransferase 1; Lipin 2; Diacylglycerol O-acyltransferase 1 (Dgat1, Q9ERM3)

Metabolites:
Anteisopentadecanoyl-CoA; Coenzyme A; DG(i-19:0/i-22:0/0:0); Dihydroxyacetone phosphate; Glycerol 3-phosphate; Hydrogen Ion; Isodocosanoyl-CoA; Isononadecanoyl-CoA; LPA(i-19:0/0:0); NAD; NADH; PA(i-19:0/i-22:0); Phosphate; TG(i-19:0/i-22:0/a-15:0); Water

Steps:
1. NADH + Dihydroxyacetone phosphate + Hydrogen Ion => NAD + Glycerol 3-phosphate; enzyme: Glycerol-3-phosphate dehydrogenase [NAD(+)], cytoplasmic (Gpd1l)
2. Isononadecanoyl-CoA + Glycerol 3-phosphate => Coenzyme A + LPA(i-19:0/0:0); enzyme: Glycerol-3-phosphate acyltransferase 2, mitochondrial (Gpat2)
3. Transport: LPA(i-19:0/0:0) [Mitochondrial Outer Membrane] => LPA(i-19:0/0:0) [Endoplasmic Reticulum Membrane]
4. LPA(i-19:0/0:0) + Isodocosanoyl-CoA => Coenzyme A + PA(i-19:0/i-22:0); enzyme: 1-acylglycerol-3-phosphate O-acyltransferase 1
5. Water + PA(i-19:0/i-22:0) => DG(i-19:0/i-22:0/0:0) + Phosphate; enzyme: Lipin 2
6. DG(i-19:0/i-22:0/0:0) + Anteisopentadecanoyl-CoA => Coenzyme A + TG(i-19:0/i-22:0/a-15:0); enzyme: Diacylglycerol O-acyltransferase (Dgat1)

Linked pathways:
Glycolysis via Dihydroxyacetone phosphate

Pathway: De Novo Triacylglycerol Biosynthesis TG(i-19:0/i-22:0/a-15:0) (SMP0107273, PW108314)